Nucleotide metabolism - Halosquirtibacter xylanolyticus
KEGG pathway hxy01232
Organism: Halosquirtibacter xylanolyticus (Prokaryotes > Bacteria > Bacteroidota > Halosquirtibacter)
Genes are placed on KEGG's reference pathway by orthology. The organism may not use every step.
Only part of this genome's gene assignments is listed here.
Class: Pathway map

## Guanine ribonucleotide biosynthesis, IMP => GDP,GTP (module M00050, complete in this genome)
1. IMP => Xanthosine 5'-phosphate. IMP + NAD+ + H2O <=> Xanthosine 5'-phosphate + NADH + H+ (R01130, EC 1.1.1.205). Catalysed by IMP dehydrogenase: guaB (K5X82_15935).
2. Xanthosine 5'-phosphate => GMP. ATP + Xanthosine 5'-phosphate + Ammonia <=> AMP + Diphosphate + GMP (R01230, EC 6.3.5.2). Catalysed by GMP synthase (glutamine-hydrolysing): guaA (K5X82_05695). Alternatively: ATP + Xanthosine 5'-phosphate + L-Glutamine + H2O <=> AMP + Diphosphate + GMP + L-Glutamate (R01231, EC 6.3.5.2). Catalysed by GMP synthase (glutamine-hydrolysing): guaA.
3. GMP <=> GDP. ATP + GMP <=> ADP + GDP (R00332, EC 2.7.4.8). Catalysed by guanylate kinase: gmk (K5X82_17335).
4. GDP <=> GTP. ATP + GDP <=> ADP + GTP (R00330, EC 2.7.4.6). Catalysed by nucleoside-diphosphate kinase: ndk (K5X82_02390).

## Pyrimidine ribonucleotide biosynthesis, UMP => UDP/UTP,CDP/CTP (module M00052, complete in this genome)
1. UMP <=> UDP. ATP + UMP <=> ADP + UDP (R00158, EC 2.7.4.22). Catalysed by uridylate kinase: pyrH (K5X82_12680).
2. UDP <=> UTP. ATP + UDP <=> ADP + UTP (R00156, EC 2.7.4.6). Catalysed by nucleoside-diphosphate kinase: ndk.
3. UTP => CTP. ATP + UTP + Ammonia <=> ADP + Orthophosphate + CTP (R00571, EC 6.3.4.2). Catalysed by CTP synthase: K5X82_08695. Alternatively: ATP + UTP + L-Glutamine + H2O <=> ADP + Orthophosphate + CTP + L-Glutamate (R00573, EC 6.3.4.2). Catalysed by CTP synthase: K5X82_08695.
4. CTP <=> CDP. ATP + CDP <=> ADP + CTP (R00570, EC 2.7.4.6). Catalysed by nucleoside-diphosphate kinase: ndk.

## Adenine ribonucleotide biosynthesis, IMP => ADP,ATP (module M00049, complete in this genome)
1. IMP => N6-(1,2-Dicarboxyethyl)-AMP. Reaction R01135.
2. N6-(1,2-Dicarboxyethyl)-AMP => AMP. N6-(1,2-Dicarboxyethyl)-AMP <=> Fumarate + AMP (R01083, EC 4.3.2.2). Catalysed by adenylosuccinate lyase: purB (K5X82_14460).
3. AMP <=> ADP. Reaction R00127 or R00333.
4. ADP <=> ATP. ATP + NDP <=> ADP + Nucleoside triphosphate (R00331, EC 2.7.4.6). Catalysed by nucleoside-diphosphate kinase: ndk.

## Deoxyribonucleotide biosynthesis, ADP/GDP/CDP/UDP => dATP/dGTP/dCTP/dUTP (module M00053, partly present)
1. ADP => dADP. dADP + Thioredoxin disulfide + H2O <=> Thioredoxin + ADP (R02017, EC 1.17.4.1). Catalysed by ribonucleoside-diphosphate reductase beta chain: nrdB (K5X82_09685).
2. dADP <=> dATP. ATP + dADP <=> ADP + dATP (R01137, EC 2.7.4.6). Catalysed by nucleoside-diphosphate kinase: ndk.
3. New starting compound: GDP => dGDP. dGDP + Thioredoxin disulfide + H2O <=> GDP + Thioredoxin (R02019, EC 1.17.4.1). Catalysed by ribonucleoside-diphosphate reductase beta chain: nrdB.
4. dGDP <=> dGTP. ATP + dGDP <=> ADP + dGTP (R01857, EC 2.7.4.6). Catalysed by nucleoside-diphosphate kinase: ndk.
5. New starting compound: CDP => dCDP. dCDP + Thioredoxin disulfide + H2O <=> Thioredoxin + CDP (R02024, EC 1.17.4.1). Catalysed by ribonucleoside-diphosphate reductase beta chain: nrdB.
6. dCDP <=> dCTP. ATP + dCDP <=> ADP + dCTP (R02326, EC 2.7.4.6). Catalysed by nucleoside-diphosphate kinase: ndk.
7. New starting compound: UDP <=> dUDP. dUDP + Thioredoxin disulfide + H2O <=> Thioredoxin + UDP (R02018, EC 1.17.4.1). Catalysed by ribonucleoside-diphosphate reductase beta chain: nrdB.
8. dUDP <=> dUTP. ATP + dUDP <=> ADP + dUTP (R02331, EC 2.7.4.6). Catalysed by nucleoside-diphosphate kinase: ndk.

## Guanine ribonucleotide degradation, GMP => Urate (module M00959, partly present)
1. GMP => Guanosine. GMP + H2O <=> Guanosine + Orthophosphate (R01227, EC 3.1.3.5). Catalysed by 5'/3'-nucleotidase: surE (K5X82_08570).
2. Guanosine <=> Guanine. Guanosine + Orthophosphate <=> Guanine + alpha-D-Ribose 1-phosphate (R02147, EC 2.4.2.1). Catalysed by purine-nucleoside phosphorylase: deoD (K5X82_13885).
3. Guanine => Xanthine. Reaction R01676.
4. Xanthine => Urate. Reaction R02103 or R02107.

## Further reactions
* dUTP => dUMP. dUTP + H2O <=> dUMP + Diphosphate (R02100, EC 3.6.1.23). Catalysed by dUTP diphosphatase: dut (K5X82_11890).
* dTDP <=> dTTP. ATP + dTDP <=> ADP + dTTP (R02093, EC 2.7.4.6). Catalysed by nucleoside-diphosphate kinase: ndk.
* IMP => Inosine. IMP + H2O <=> Inosine + Orthophosphate (R01126, EC 3.1.3.5). Catalysed by 5'/3'-nucleotidase: surE.
* AMP => Adenosine. AMP + H2O <=> Adenosine + Orthophosphate (R00183, EC 3.1.3.5). Catalysed by 5'/3'-nucleotidase: surE.
* Inosine <=> Hypoxanthine. Inosine + Orthophosphate <=> Hypoxanthine + alpha-D-Ribose 1-phosphate (R01863, EC 2.4.2.1). Catalysed by purine-nucleoside phosphorylase: deoD.
* Hypoxanthine => IMP. IMP + Diphosphate <=> Hypoxanthine + 5-Phospho-alpha-D-ribose 1-diphosphate (R01132, EC 2.4.2.8). Catalysed by hypoxanthine phosphoribosyltransferase: hpt (K5X82_14360).
* dGTP => Deoxyguanosine. dGTP + H2O <=> Deoxyguanosine + Triphosphate (R01856, EC 3.1.5.1). Catalysed by dGTPase: K5X82_13360.
* dGMP => Deoxyguanosine. dGMP + H2O <=> Deoxyguanosine + Orthophosphate (R01968, EC 3.1.3.5). Catalysed by 5'/3'-nucleotidase: surE.
* Deoxyguanosine <=> Guanine. Deoxyguanosine + Orthophosphate <=> Guanine + 2-Deoxy-D-ribose 1-phosphate (R01969, EC 2.4.2.1). Catalysed by purine-nucleoside phosphorylase: deoD.
* Guanine => GMP. GMP + Diphosphate <=> Guanine + 5-Phospho-alpha-D-ribose 1-diphosphate (R01229, EC 2.4.2.8). Catalysed by hypoxanthine phosphoribosyltransferase: hpt.
* dGMP <=> dGDP. ATP + dGMP <=> ADP + dGDP (R02090, EC 2.7.4.8). Catalysed by guanylate kinase: gmk.
* Uracil => UMP. UMP + Diphosphate <=> Uracil + 5-Phospho-alpha-D-ribose 1-diphosphate (R00966, EC 2.4.2.9). Catalysed by uracil phosphoribosyltransferase: upp (K5X82_13415).
* UMP => Uridine. UMP + H2O <=> Uridine + Orthophosphate (R00963, EC 3.1.3.5). Catalysed by 5'/3'-nucleotidase: surE.
* Uridine <=> Uracil. Uridine + Orthophosphate <=> Uracil + alpha-D-Ribose 1-phosphate (R01876, EC 2.4.2.3). Catalysed by uridine phosphorylase: K5X82_00735.
* CMP => Cytidine. CMP + H2O <=> Cytidine + Orthophosphate (R00511, EC 3.1.3.5). Catalysed by 5'/3'-nucleotidase: surE.
* CMP <=> CDP. ATP + CMP <=> ADP + CDP (R00512, EC 2.7.4.25). Catalysed by CMP/dCMP kinase: cmk (K5X82_07135).
* Cytidine => Uridine. Cytidine + H2O <=> Uridine + Ammonia (R01878, EC 3.5.4.5). Catalysed by cytidine deaminase: K5X82_06970.
* dUMP => Deoxyuridine. dUMP + H2O <=> Deoxyuridine + Orthophosphate (R02102, EC 3.1.3.5). Catalysed by 5'/3'-nucleotidase: surE.
* dCMP => Deoxycytidine. dCMP + H2O <=> Deoxycytidine + Orthophosphate (R01664, EC 3.1.3.5). Catalysed by 5'/3'-nucleotidase: surE.
* Deoxycytidine => dCMP. ATP + Deoxycytidine <=> ADP + dCMP (R01666, EC 2.7.1.74). Catalysed by deoxyadenosine/deoxycytidine kinase: K5X82_10885.
* dCMP <=> dCDP. ATP + dCMP <=> ADP + dCDP (R01665, EC 2.7.4.25). Catalysed by CMP/dCMP kinase: cmk.
* Deoxycytidine => Deoxyuridine. Deoxycytidine + H2O <=> Deoxyuridine + Ammonia (R02485, EC 3.5.4.5). Catalysed by cytidine deaminase: K5X82_06970.
* dTMP => Thymidine. dTMP + H2O <=> Thymidine + Orthophosphate (R01569, EC 3.1.3.5). Catalysed by 5'/3'-nucleotidase: surE.
* Adenosine <=> Adenine. Adenosine + Orthophosphate <=> Adenine + alpha-D-Ribose 1-phosphate (R01561, EC 2.4.2.1). Catalysed by purine-nucleoside phosphorylase: deoD.
* Xanthine => Xanthosine 5'-phosphate. Xanthosine 5'-phosphate + Diphosphate <=> Xanthine + 5-Phospho-alpha-D-ribose 1-diphosphate (R02142, EC 2.4.2.8). Catalysed by hypoxanthine phosphoribosyltransferase: hpt.
* Xanthosine 5'-phosphate => Xanthosine. Xanthosine 5'-phosphate + H2O <=> Xanthosine + Orthophosphate (R02719, EC 3.1.3.5). Catalysed by 5'/3'-nucleotidase: surE.
* Xanthosine <=> Xanthine. Xanthosine + Orthophosphate <=> Xanthine + alpha-D-Ribose 1-phosphate (R02297, EC 2.4.2.1). Catalysed by purine-nucleoside phosphorylase: deoD.
* dIDP <=> dITP. ATP + dIDP <=> ADP + dITP (R03530, EC 2.7.4.6). Catalysed by nucleoside-diphosphate kinase: ndk.
* 2'-Deoxyinosine 5'-phosphate => Deoxyinosine. 2'-Deoxyinosine 5'-phosphate + H2O <=> Deoxyinosine + Orthophosphate (R12958, EC 3.1.3.5). Catalysed by 5'/3'-nucleotidase: surE.
* Deoxyinosine <=> Hypoxanthine. Deoxyinosine + Orthophosphate <=> Hypoxanthine + 2-Deoxy-D-ribose 1-phosphate (R02748, EC 2.4.2.1). Catalysed by purine-nucleoside phosphorylase: deoD.
* IDP <=> ITP. ATP + IDP <=> ADP + ITP (R00722, EC 2.7.4.6). Catalysed by nucleoside-diphosphate kinase: ndk.
* dAMP => Deoxyadenosine. dAMP + H2O <=> Deoxyadenosine + Orthophosphate (R02088, EC 3.1.3.5). Catalysed by 5'/3'-nucleotidase: surE.
* Deoxyadenosine => dAMP. ATP + Deoxyadenosine <=> ADP + dAMP (R02089, EC 2.7.1.76). Catalysed by deoxyadenosine/deoxycytidine kinase: K5X82_10885.
* Deoxyadenosine <=> Adenine. Deoxyadenosine + Orthophosphate <=> Adenine + 2-Deoxy-D-ribose 1-phosphate (R02557, EC 2.4.2.1). Catalysed by purine-nucleoside phosphorylase: deoD.

## Modules complete in this genome
* Adenine ribonucleotide biosynthesis, IMP => ADP,ATP (M00049)
* Guanine ribonucleotide biosynthesis, IMP => GDP,GTP (M00050)
* Pyrimidine ribonucleotide biosynthesis, UMP => UDP/UTP,CDP/CTP (M00052)
